1950481.0 (lanl/friendlyNets): Carbon fixation in photosynthetic organisms
Organism: Bacteroidales bacterium UBA3300
3 reactions and 5 genes.
The model file names no subsystems; reactions are grouped by the subsystem or pathway that their identifiers have in BiGG, VMH, KEGG or MetaCyc, so a group may be only a fragment of its pathway.

1. Sedoheptulose 1,7-bisphosphate D-glyceraldehyde-3-phosphate-lyase (rxn01334_c0), EC 4.1.2.-, 4.1.2.13
   Sedoheptulose 1,7-bisphosphate <=> D-Erythrose4-phosphate + Glycerone-phosphate  (cytosol)
   Genes: MDA3823259.1

2. D-Fructose 6-phosphate:D-glyceraldehyde-3-phosphate glycolaldehyde transferase (rxn00785_c0), EC 2.2.1.1
   D-fructose-6-phosphate + Glyceraldehyde3-phosphate <=> D-Xylulose5-phosphate + D-Erythrose4-phosphate  (cytosol)
   Genes: MDA3821252.1 or MDA3823165.1 or MDA3824085.1

3. D-fructose-6-phosphate D-erythrose-4-phosphate-lyase (adding phosphate; acetyl-phosphate-forming) (rxn00548_c0), EC 4.1.2.22
   Phosphate + D-fructose-6-phosphate => H2O + Acetylphosphate + D-Erythrose4-phosphate  (cytosol)
   Genes: MDA3823457.1

Genes: MDA3823259.1, MDA3823457.1, MDA3821252.1, MDA3823165.1, MDA3824085.1